A KEGG organism pathway
Organism: Nostoc sp. UHCC 0926 (Prokaryotes > Bacteria > Cyanobacteriota > Nostoc)
Genes are placed on KEGG's reference pathway by orthology. The organism may not use every step.
Only part of this genome's gene assignments is listed here.

## Reaction sequence 1 (genes listed for only part of it)
(1) IMP => N6-(1,2-Dicarboxyethyl)-AMP. Reaction R01135.
(2) N6-(1,2-Dicarboxyethyl)-AMP => AMP. N6-(1,2-Dicarboxyethyl)-AMP <=> Fumarate + AMP (R01083, EC 4.3.2.2). Catalysed by adenylosuccinate lyase: purB (PQG02_21135).
(3) AMP <=> ADP. ATP + AMP <=> 2 ADP (R00127, EC 2.7.4.3). Catalysed by adenylate kinase: PQG02_24930.
(4) ADP <=> ATP. ATP + NDP <=> ADP + Nucleoside triphosphate (R00331, EC 2.7.4.6). Catalysed by nucleoside-diphosphate kinase: ndk (PQG02_12355).

## Reaction sequence 2 (genes listed for only part of it)
(1) AMP => IMP. Reaction R00181.
(2) IMP => Inosine. IMP + H2O <=> Inosine + Orthophosphate (R01126, EC 3.1.3.5). Catalysed by 5'/3'-nucleotidase: surE (PQG02_28730), surE (PQG02_30530).
(3) From the substrate of step 1: AMP => Adenosine. AMP + H2O <=> Adenosine + Orthophosphate (R00183, EC 3.1.3.5). Catalysed by 5'/3'-nucleotidase: surE.
(4) Adenosine => Inosine. Adenosine + H2O <=> Inosine + Ammonia (R01560, EC 3.5.4.4). Catalysed by purine-nucleoside/S-methyl-5'-thioadenosine phosphorylase / adenosine deaminase: pgeF (PQG02_10800).
(5) Inosine <=> Hypoxanthine. Inosine + Orthophosphate <=> Hypoxanthine + alpha-D-Ribose 1-phosphate (R01863, EC 2.4.2.1). Catalysed by purine-nucleoside/S-methyl-5'-thioadenosine phosphorylase / adenosine deaminase: pgeF.
(6) Hypoxanthine => Xanthine. Hypoxanthine + NAD+ + H2O <=> Xanthine + NADH + H+ (R01768, EC 1.17.1.4). Catalysed by xanthine dehydrogenase YagT iron-sulfur-binding subunit: PQG02_36950.
(7) Xanthine => Urate. Xanthine + NAD+ + H2O <=> Urate + NADH + H+ (R02103, EC 1.17.1.4). Catalysed by xanthine dehydrogenase YagT iron-sulfur-binding subunit: PQG02_36950.

## Reaction sequence 3 (genes listed for only part of it)
(1) IMP => Xanthosine 5'-phosphate. Reaction R01130.
(2) Xanthosine 5'-phosphate => GMP. ATP + Xanthosine 5'-phosphate + Ammonia <=> AMP + Diphosphate + GMP (R01230, EC 6.3.5.2). Catalysed by GMP synthase (glutamine-hydrolysing): guaA (PQG02_04490). Alternatively: ATP + Xanthosine 5'-phosphate + L-Glutamine + H2O <=> AMP + Diphosphate + GMP + L-Glutamate (R01231, EC 6.3.5.2). Catalysed by GMP synthase (glutamine-hydrolysing): guaA.
(3) GMP <=> GDP. ATP + GMP <=> ADP + GDP (R00332, EC 2.7.4.8). Catalysed by guanylate kinase: gmk (PQG02_23155).
(4) GDP <=> GTP. ATP + GDP <=> ADP + GTP (R00330, EC 2.7.4.6). Catalysed by nucleoside-diphosphate kinase: ndk.

## Reaction sequence 4 (genes listed for only part of it)
(1) ADP => dADP. Reaction R02017.
(2) dADP <=> dATP. ATP + dADP <=> ADP + dATP (R01137, EC 2.7.4.6). Catalysed by nucleoside-diphosphate kinase: ndk.
(3) New starting compound: GDP => dGDP. Reaction R02019.
(4) dGDP <=> dGTP. ATP + dGDP <=> ADP + dGTP (R01857, EC 2.7.4.6). Catalysed by nucleoside-diphosphate kinase: ndk.
(5) New starting compound: CDP => dCDP. Reaction R02024.
(6) dCDP <=> dCTP. ATP + dCDP <=> ADP + dCTP (R02326, EC 2.7.4.6). Catalysed by nucleoside-diphosphate kinase: ndk.
(7) New starting compound: UDP <=> dUDP. Reaction R02018.
(8) dUDP <=> dUTP. ATP + dUDP <=> ADP + dUTP (R02331, EC 2.7.4.6). Catalysed by nucleoside-diphosphate kinase: ndk.

## Reaction sequence 5 (genes listed for only part of it)
(1) UMP <=> UDP. ATP + UMP <=> ADP + UDP (R00158, EC 2.7.4.22). Catalysed by uridylate kinase: pyrH (PQG02_03750).
(2) UDP <=> UTP. ATP + UDP <=> ADP + UTP (R00156, EC 2.7.4.6). Catalysed by nucleoside-diphosphate kinase: ndk.
(3) UTP => CTP. Reaction R00571 or R00573.
(4) CTP <=> CDP. ATP + CDP <=> ADP + CTP (R00570, EC 2.7.4.6). Catalysed by nucleoside-diphosphate kinase: ndk.

## Reaction sequence 6 (genes listed for only part of it)
(1) GMP => Guanosine. GMP + H2O <=> Guanosine + Orthophosphate (R01227, EC 3.1.3.5). Catalysed by 5'/3'-nucleotidase: surE.
(2) Guanosine <=> Guanine. Guanosine + Orthophosphate <=> Guanine + alpha-D-Ribose 1-phosphate (R02147, EC 2.4.2.1). Catalysed by purine-nucleoside/S-methyl-5'-thioadenosine phosphorylase / adenosine deaminase: pgeF.
(3) Guanine => Xanthine. Reaction R01676.
(4) Xanthine => Urate. Reaction R02103 (PQG02_36950), as in step 7 of reaction sequence 2.

## Further reactions
- dTMP => dTDP. ATP + dTMP <=> ADP + dTDP (R02094, EC 2.7.4.9). Catalysed by dTMP kinase: tmk (PQG02_19000).
- dTDP <=> dTTP. ATP + dTDP <=> ADP + dTTP (R02093, EC 2.7.4.6). Catalysed by nucleoside-diphosphate kinase: ndk.
- Adenine <=> AMP. AMP + Diphosphate <=> Adenine + 5-Phospho-alpha-D-ribose 1-diphosphate (R00190, EC 2.4.2.7). Catalysed by adenine phosphoribosyltransferase: PQG02_05400.
- dGMP => Deoxyguanosine. dGMP + H2O <=> Deoxyguanosine + Orthophosphate (R01968, EC 3.1.3.5). Catalysed by 5'/3'-nucleotidase: surE.
- dGMP <=> dGDP. ATP + dGMP <=> ADP + dGDP (R02090, EC 2.7.4.8). Catalysed by guanylate kinase: gmk.
- Uracil => UMP. UMP + Diphosphate <=> Uracil + 5-Phospho-alpha-D-ribose 1-diphosphate (R00966, EC 2.4.2.9). Catalysed by uracil phosphoribosyltransferase: upp (PQG02_30415); pyrimidine operon attenuation protein / uracil phosphoribosyltransferase: pyrR (PQG02_12580).
- UMP => Uridine. UMP + H2O <=> Uridine + Orthophosphate (R00963, EC 3.1.3.5). Catalysed by 5'/3'-nucleotidase: surE.
- CMP => Cytidine. CMP + H2O <=> Cytidine + Orthophosphate (R00511, EC 3.1.3.5). Catalysed by 5'/3'-nucleotidase: surE.
- dUMP => dUDP. ATP + dUMP <=> ADP + dUDP (R02098, EC 2.7.4.9). Catalysed by dTMP kinase: tmk.
- dUMP => Deoxyuridine. dUMP + H2O <=> Deoxyuridine + Orthophosphate (R02102, EC 3.1.3.5). Catalysed by 5'/3'-nucleotidase: surE.
- dCMP => Deoxycytidine. dCMP + H2O <=> Deoxycytidine + Orthophosphate (R01664, EC 3.1.3.5). Catalysed by 5'/3'-nucleotidase: surE.
- dTMP => Thymidine. dTMP + H2O <=> Thymidine + Orthophosphate (R01569, EC 3.1.3.5). Catalysed by 5'/3'-nucleotidase: surE.
- Adenosine <=> Adenine. Adenosine + Orthophosphate <=> Adenine + alpha-D-Ribose 1-phosphate (R01561, EC 2.4.2.1). Catalysed by purine-nucleoside/S-methyl-5'-thioadenosine phosphorylase / adenosine deaminase: pgeF.
- Xanthosine 5'-phosphate => Xanthosine. Xanthosine 5'-phosphate + H2O <=> Xanthosine + Orthophosphate (R02719, EC 3.1.3.5). Catalysed by 5'/3'-nucleotidase: surE.
- XTP => Xanthosine 5'-phosphate. XTP + H2O <=> Xanthosine 5'-phosphate + Diphosphate (R02720, EC 3.6.1.66). Catalysed by XTP/dITP diphosphohydrolase: rdgB (PQG02_14605).
- dIDP <=> dITP. ATP + dIDP <=> ADP + dITP (R03530, EC 2.7.4.6). Catalysed by nucleoside-diphosphate kinase: ndk.
- dITP => 2'-Deoxyinosine 5'-phosphate. dITP + H2O <=> 2'-Deoxyinosine 5'-phosphate + Diphosphate (R03531, EC 3.6.1.66). Catalysed by XTP/dITP diphosphohydrolase: rdgB.
- 2'-Deoxyinosine 5'-phosphate => Deoxyinosine. 2'-Deoxyinosine 5'-phosphate + H2O <=> Deoxyinosine + Orthophosphate (R12958, EC 3.1.3.5). Catalysed by 5'/3'-nucleotidase: surE.
- IDP <=> ITP. ATP + IDP <=> ADP + ITP (R00722, EC 2.7.4.6). Catalysed by nucleoside-diphosphate kinase: ndk.
- dAMP <=> dADP. ATP + dAMP <=> ADP + dADP (R01547, EC 2.7.4.3). Catalysed by adenylate kinase: PQG02_24930.
- dAMP => Deoxyadenosine. dAMP + H2O <=> Deoxyadenosine + Orthophosphate (R02088, EC 3.1.3.5). Catalysed by 5'/3'-nucleotidase: surE.

This pathway is Nucleotide metabolism - Nostoc sp. UHCC 0926.
KEGG pathway nosq01232
Class: Pathway map

## Modules complete in this genome
- Adenine ribonucleotide biosynthesis, IMP => ADP,ATP (M00049)
